TBE6-bin-03_model_KBase_model (celawson87/reverseEcology): Biotin metabolism
Organism: an organism or community that the file does not name
3 reactions and 4 genes.
The model file names no subsystems; reactions are grouped by the subsystem or pathway that their identifiers have in BiGG, VMH, KEGG or MetaCyc, so a group may be only a fragment of its pathway.

- L-Alanine + H+ + Pimeloyl-CoA -> CoA + CO2 + 8-Amino-7-oxononanoate in the cytosol_0. 6 Carboxyhexanoyl CoA L alanine C carboxyhexanoyltransferase decarboxylating (EC 2.3.1.47), encoded by TBE6-bin-03.genome.CDS.1525.
- S-Adenosyl-L-methionine + 8-Amino-7-oxononanoate <-> 7-8-Diaminononanoate + S-Adenosyl-4-methylthio-2-oxobutanoate in the cytosol_0. S-Adenosyl-L-methionine:8-amino-7-oxononanoate aminotransferase (EC 2.6.1.62), encoded by TBE6-bin-03.genome.CDS.1527 or TBE6-bin-03.genome.CDS.1526.
- ATP + CO2 + 7-8-Diaminononanoate -> ADP + Phosphate + 3 H+ + Dethiobiotin in the cytosol_0. 7,8-Diaminononanoate:carbon-dioxide cyclo-ligase (EC 6.3.3.3), encoded by TBE6-bin-03.genome.CDS.2378.